Vitamins and Cofactor Biosynthesis in Roseburia intestinalis
Subsystem of Roseburia intestinalis L1-82 (cgj-tang/MAMBO_MCMC_run), a genome-scale metabolic model of Roseburia intestinalis. It holds 6 reactions and 5 genes.
The model file names no subsystems; reactions are grouped by the subsystem or pathway that their identifiers have in BiGG, VMH, KEGG or MetaCyc, so a group may be only a fragment of its pathway.

- adenosyl-cobyric acid + 1-Aminopropan-2-ol + ATP → Adenosyl cobinamide + ADP + H+ + phosphate in the cytosol. adenosylcobinamide-phosphate synthase (EC 6.3.1.10), encoded by 0000000.0.peg.2224 [g43].
- adenosyl-cobyric acid + D-1-Aminopropan-2-ol O-phosphate + ATP → Adenosyl cobinamide phosphate + ADP + H+ + phosphate in the cytosol. adenosylcobinamide-phosphate synthase (EC 6.3.1.10), encoded by 0000000.0.peg.2224 [g43].
- S-Adenosyl-L-methionine + cobalt-precorrin 4 → S-Adenosyl-L-homocysteine + cobalt-precorrin 5 + H+ in the cytosol. precorrin-4 C11-methyltransferase (EC 2.1.1.133), encoded by 0000000.0.peg.1570 [g195].
- S-Adenosyl-L-methionine + cobalt-precorrin 5 + H2O → acetaldehyde + S-Adenosyl-L-homocysteine + cobalt-precorrin 6 + H+ in the cytosol. precorrin-5 C1-methyltransferase (EC 2.1.1.-), encoded by 0000000.0.peg.1569 [g196].
- cobalt-precorrin 8 ⇌ Cobyrinate in the cytosol. precorrin-8X methylmutase (EC 5.4.1.2), encoded by 0000000.0.peg.1568 [g198].
- 2 ATP + Cobyrinate + 2 L-glutamine + H2O → 2 ADP + Cob(II)yrinate a,c diamide + 2 L-glutamate(1-) + H+ + Diphosphate in the cytosol. Cob(II)yrinate a,c-diamide synthase (glutamine-hydrolysing) (EC 6.3.1.-), encoded by 0000000.0.peg.1574 [g204].

Genes: 0000000.0.peg.2224, 0000000.0.peg.1570, 0000000.0.peg.1569, 0000000.0.peg.1568, 0000000.0.peg.1574